iJL197 (jclachance/iJL208): Amino acid salvage
Organism: an organism or community that the file does not name
17 reactions and 7 genes.

1. aminopeptidase
   L-alanyl-L-aspartate + H2O ⇌ L-Alanine + L-Aspartate  (cytosol)
   Genes: Mfl056 or (pepA and pepA and pepA) or False or Mfl241 or Mfl379

2. aminopeptidase
   H2O + met-L-ala-L ⇌ L-Alanine + L-Methionine  (cytosol)
   Genes: Mfl056 or (pepA and pepA and pepA) or False or Mfl241 or Mfl379

3. aminopeptidase
   ala-L-gln-L + H2O ⇌ L-Alanine + L-Glutamine  (cytosol)
   Genes: Mfl056 or (pepA and pepA and pepA) or False or Mfl241 or Mfl379

4. aminopeptidase
   ala-L-glu-L + H2O ⇌ L-Alanine + L-Glutamate  (cytosol)
   Genes: Mfl056 or (pepA and pepA and pepA) or False or Mfl241 or Mfl379

5. aminopeptidase
   L-alanylglycine + H2O ⇌ L-Alanine + Glycine  (cytosol)
   Genes: Mfl056 or (pepA and pepA and pepA) or False or Mfl241 or Mfl379

6. aminopeptidase
   Alanylhistidine + H2O ⇌ L-Alanine + L-Histidine  (cytosol)
   Genes: Mfl056 or (pepA and pepA and pepA) or False or Mfl241 or Mfl379

7. aminopeptidase
   N-L-Alanyl-L-leucine + H2O ⇌ L-Alanine + L-Leucine  (cytosol)
   Genes: Mfl056 or (pepA and pepA and pepA) or False or Mfl241 or Mfl379

8. aminopeptidase
   N-L-alanyl-L-threonine + H2O ⇌ L-Alanine + L-Threonine  (cytosol)
   Genes: Mfl056 or (pepA and pepA and pepA) or False or Mfl241 or Mfl379

9. aminopeptidase
   glycyl-L-glutamic acid + H2O ⇌ L-Glutamate + Glycine  (cytosol)
   Genes: Mfl056 or (pepA and pepA and pepA) or False or Mfl241 or Mfl379

10. aminopeptidase
   N-Glycyl-L-methionine + H2O ⇌ Glycine + L-Methionine  (cytosol)
   Genes: Mfl056 or (pepA and pepA and pepA) or False or Mfl241 or Mfl379

11. aminopeptidase
   N-glycyl-L-aspartic acid + H2O ⇌ L-Aspartate + Glycine  (cytosol)
   Genes: Mfl056 or (pepA and pepA and pepA) or False or Mfl241 or Mfl379

12. aminopeptidase
   L-Proline, 1-glycyl- + H2O ⇌ Glycine + L-Proline  (cytosol)
   Genes: Mfl056 or (pepA and pepA and pepA) or False or Mfl241 or Mfl379

13. aminopeptidase
   glycyl-L-asparagine + H2O ⇌ L-Asparagine + Glycine  (cytosol)
   Genes: Mfl056 or (pepA and pepA and pepA) or False or Mfl241 or Mfl379

14. aminopeptidase
   L-Glycylglutamine + H2O ⇌ L-Glutamine + Glycine  (cytosol)
   Genes: Mfl056 or (pepA and pepA and pepA) or False or Mfl241 or Mfl379

15. glycine hydroxymethyltransferase, reversible, EC 2.1.2.1
   L-Serine + 5,6,7,8-Tetrahydrofolate ⇌ Glycine + H2O + 5,10-Methylenetetrahydrofolate  (cytosol)
   Genes: glyA

16. membrane alanyl aminopeptidase
   Cys-Gly + H2O ⇌ L-Cysteine + Glycine  (cytosol)

17. pyrroline-5-carboxylate reductase, EC 1.5.1.2
   1-Pyrroline-5-carboxylate + 2 H+ + NADPH → NADP+ + L-Proline  (cytosol)
   Genes: Mfl045